Ubiquinone and other terpenoid-quinone biosynthesis in Salmonella enterica subsp enterica serovar Newport str CVM 19443
Subsystem of AGORA2 Salmonella enterica subsp enterica serovar Newport str CVM 19443, a genome-scale metabolic model of Salmonella enterica subsp enterica serovar Newport str CVM 19443, version 2.01. It holds 23 reactions and 19 genes.

reaction | equation | compartment | EC | gene rule | PMID
2OMMBOX: oxidoreductase | 2-Octaprenyl-3-methyl-6-methoxy-1,4-benzoquinone + NADPH + O2 => H2O + NADP+ + 2-Octaprenyl-3-methyl-5-hydroxy-6-methoxy-1,4-benzoquinone | cytosol | 1.14.13.- | 858309.3.1209_16.peg or 858309.3.3924_16.peg | -
DMQMT2: 3-demethylubiquinone-9 3-o-methyltransferase | S-Adenosyl-L-methionine + 2-Octaprenyl-3-methyl-5-hydroxy-6-methoxy-1,4-benzoquinone <=> S-Adenosyl-L-homocysteine + Ubiquinone-8 | cytosol | 2.1.1.64 | 858309.3.4374_11.peg or 858309.3.4374_11.peg or 858309.3.862_11.peg or 858309.3.862_11.peg | -
AMMQT8r: S-adenosylmethione:2-demthylmenaquinone methyltransferase (menaquinone 8) | 2-Demethylmenaquinone 8 + S-Adenosyl-L-methionine <=> S-Adenosyl-L-homocysteine + H+ + Menaquinone 8 | cytosol | - | 858309.3.4675.peg | -
AMMQLT8: S-adenosylmethione:2-demthylmenaquinole methyltransferase (menaquinone 8) | 2-Demethylmenaquinol 8 + S-Adenosyl-L-methionine => S-Adenosyl-L-homocysteine + H+ + Menaquinol 8 | cytosol | 2.1.1.163 | - | -
CHRPL: Chorismate pyruvate lyase | chorismate => 4-hydroxybenzoate + Pyruvate | cytosol | 4.1.3.40 | 858309.3.4517_1.peg | -
HBZOPT: Hydroxybenzoate octaprenyltransferase | 4-hydroxybenzoate + all-trans-Octaprenyl diphosphate => 3-Octaprenyl-4-hydroxybenzoate + Diphosphate | cytosol | 2.5.1.39 | 858309.3.4516_4.peg | -
OPHBDC: Octaprenyl-hydroxybenzoate decarboxylase | 3-Octaprenyl-4-hydroxybenzoate + H+ => 2-Octaprenylphenol + CO2 | cytosol | 4.1.1.- | 858309.3.4667_6.peg | -
OPHHX3: 2-Octaprenylphenol hydroxylase (anaerobic) | 2-Octaprenylphenol + 2 ATP + 3 H2O + NAD+ => 2-Octaprenyl-6-hydroxyphenol + 2 ADP + 3 H+ + NADH + 2 phosphate | cytosol | - | - | -
OHPHM: 2-octaprenyl-6-hydroxyphenol methylase | 2-Octaprenyl-6-hydroxyphenol + S-Adenosyl-L-methionine => 2-Octaprenyl-6-methoxyphenol + S-Adenosyl-L-homocysteine + H+ | cytosol | 2.1.1.222, 2.1.1.64 | 858309.3.4374_11.peg or 858309.3.4374_11.peg or 858309.3.862_11.peg or 858309.3.862_11.peg | -
2OMPHH: 2-octaprenyl-6-methoxyphenol hydroxylase | 2-Octaprenyl-6-methoxyphenol + O2 => 2-Octaprenyl-6-methoxy-1,4-benzoquinone + H2O | cytosol | 1.14.13.- | 858309.3.3926.peg | -
OMPHHX3: 2-octaprenyl-6-methoxyphenol hydroxylase (anaerobic) | 2-Octaprenyl-6-methoxyphenol + 2 ATP + 3 H2O + NAD+ => 2-Octaprenyl-6-methoxy-1,4-benzoquinol + 2 ADP + 3 H+ + NADH + 2 phosphate | cytosol | 1.14.13.- | - | -
OMBZLM: 2-Octaprenyl-6-methoxy-benzoquinol methylase | 2-Octaprenyl-6-methoxy-1,4-benzoquinol + S-Adenosyl-L-methionine => 2-Octaprenyl-3-methyl-6-methoxy- 1,4-benzoquinol + S-Adenosyl-L-homocysteine + H+ | cytosol | 2.1.1.201 | - | -
OMMBLHX3: 2-Octaprenyl-3-methyl-6-methoxy-1,4-benzoquinol hydroxylase (anaerobic) | 2-Octaprenyl-3-methyl-6-methoxy- 1,4-benzoquinol + 2 ATP + 3 H2O + NAD+ => 2-Octaprenyl-3-methyl-5-hydroxy-6-methoxy-1,4-benzoquinol + 2 ADP + 3 H+ + NADH + 2 phosphate | cytosol | 1.14.13.- | - | -
DMQMT: 3-Dimethylubiquinonol 3-methyltransferase | 2-Octaprenyl-3-methyl-5-hydroxy-6-methoxy-1,4-benzoquinol + S-Adenosyl-L-methionine => S-Adenosyl-L-homocysteine + H+ + Ubiquinol-8 | cytosol | 2.1.1.64 | - | -
ICHORS: isochorismate synthase | chorismate <=> Isochorismate | cytosol | 5.4.99.6 | 858309.3.4340.peg | -
SEPHCHS: 2-succinyl-5-enolpyruvyl-6-hydroxy-3-cyclohexene-1-carboxylic-acid synthase | 2-Oxoglutarate + H+ + Isochorismate => 2-Succinyl-5-enolpyruvyl-6-hydroxy-3-cyclohexene-1-carboxylate + CO2 | cytosol | 2.2.1.9 | 858309.3.4341.peg | -
SHCHCS3: 2-succinyl-6-hydroxy-2,4-cyclohexadiene-1-carboxylate synthase | 2-Succinyl-5-enolpyruvyl-6-hydroxy-3-cyclohexene-1-carboxylate => 2-Succinyl-6-hydroxy-2,4-cyclohexadiene-1-carboxylate + Pyruvate | cytosol | 4.2.99.20 | 858309.3.4342.peg | -
SUCBZS: O-succinylbenzoate-CoA synthase | 2-Succinyl-6-hydroxy-2,4-cyclohexadiene-1-carboxylate => H2O + o-Succinylbenzoate | cytosol | 4.2.1.- | 858309.3.4344.peg | -
SUCBZL: o-succinylbenzoate-CoA ligase | ATP + CoA + o-Succinylbenzoate => AMP + Diphosphate + O-Succinylbenzoyl-CoA | cytosol | 6.2.1.26 | 858309.3.4345.peg | -
DHNAS: 1,4-dihydroxy-2-naphthoyl-CoA synthase | H+ + O-Succinylbenzoyl-CoA => 1,4-Dihydroxy-2-naphthoyl-CoA + H2O | cytosol | - | SEEN443_RS44925 or SEEN443_RS43240 | -
NCOAH: 1,4-dihydroxy-2-naphthoyl-CoA hydrolase | 1,4-Dihydroxy-2-naphthoyl-CoA + H2O => CoA + 1,4-Dihydroxy-2-naphthoate + H+ | cytosol | - | 858309.3.3538.peg | -
DHNAOT: 1,4-dihydroxy-2-naphthoate octaprenyltransferase | 1,4-Dihydroxy-2-naphthoate + all-trans-Octaprenyl diphosphate => 2-Demethylmenaquinone 8 + CO2 + H+ + Diphosphate | cytosol | - | 858309.3.2795.peg | -
NPHS: naphthoate synthase | O-Succinylbenzoyl-CoA => CoA + 1,4-Dihydroxy-2-naphthoate | cytosol | 4.1.3.36 | 858309.3.4343.peg | -

Genes: 858309.3.1209_16.peg, 858309.3.3924_16.peg, 858309.3.3926.peg, 858309.3.4675.peg, 858309.3.4517_1.peg, 858309.3.2795.peg, SEEN443_RS44925, SEEN443_RS43240, 858309.3.4374_11.peg, 858309.3.862_11.peg, 858309.3.4516_4.peg, 858309.3.4340.peg, 858309.3.3538.peg, 858309.3.4343.peg, 858309.3.4667_6.peg, 858309.3.4341.peg, 858309.3.4342.peg, 858309.3.4345.peg, 858309.3.4344.peg